AGORA2 Streptococcus mutans 11SSST2: Nucleotide sugar metabolism
Organism: Streptococcus mutans 11SSST2
4 reactions and 8 genes.

- CDP-3,6-dideoxy-D-glucose <=> CDP-3,6-dideoxy-D-mannose in the cytosol. CDP-3,6-dideoxy-D-glucose 2-epimerase, encoded by wecB [WP_002263104.1] or SMU33_RS04535.
- dTTP + D-Glucose 1-phosphate + H+ => dTDP-glucose(2-) + Diphosphate in the cytosol. Glucose-1-Phosphate Thymidylyltransferase (EC 2.7.7.24), encoded by SMU33_RS04440 or rfbA [WP_002263084.1]. MetaNetX MNXR69063.
- dTDP-glucose(2-) => dTDP-4-dehydro-6-deoxy-alpha-D-glucose(2-) + H2O in the cytosol. DTDPglucose 4, 6-Dehydratase (EC 4.2.1.46), encoded by SMU33_RS04450 or WP_002275071.1. MetaNetX MNXR5009.
- ATP + alpha-D-Ribose 5-phosphate <=> ADP + H+ + D-Ribose 1,5-bisphosphate in the cytosol. ATP:D-ribose-5-phosphate 1-phosphotransferase, encoded by I6L88_RS03990 [WP_002264272.1] or SMU33_RS06045.

Genes: wecB, SMU33_RS04535, SMU33_RS04440, rfbA, I6L88_RS03990, SMU33_RS06045, SMU33_RS04450, WP_002275071.1